Oxidative phosphorylation in Campylobacter lari RM2100
Subsystem of AGORA 1.03 Campylobacter lari RM2100, a genome-scale metabolic model of Campylobacter lari RM2100. It holds 4 reactions and 10 genes.

reaction | equation | compartment | EC | gene rule | PMID
CCOuq: Cytochrome Cbb3 oxidase (Ubiquinol) | 4 H+ [cytosol] + 0.5 O2 [cytosol] + Ubiquinol-8 [cytosol] -> H2O [cytosol] + 4 H+ [extracellular space] + Ubiquinone-8 [cytosol] | several | - | 306263.1.peg.635 and 306263.1.peg.636 and 306263.1.peg.637 and 306263.1.peg.638 | -
CYO1b: cytochrome-c oxidase (2 protons) | 2 Ferrocytochrome C + 2 H+ + 0.5 O2 -> 2 Ferricytochrome c + H2O | cytosol | - | g.726.peg.929 or g.726.peg.174 or g.726.peg.322 or g.726.peg.515 | -
CYOmq: Cytochrome oxidase, proton pump (Menaquinol) | 4 H+ [cytosol] + Menaquinol 8 [cytosol] + 0.5 O2 [cytosol] -> H2O [cytosol] + 4 H+ [extracellular space] + Menaquinone 8 [cytosol] | several | - | 306263.1.peg.635 and 306263.1.peg.636 and 306263.1.peg.637 and 306263.1.peg.638 | -
PPA: Inorganic Diphosphatase | H2O + Diphosphate -> H+ + 2 phosphate | cytosol | 3.6.1.1 | g.726.peg.168 or g.726.peg.1439 | -

Genes: 306263.1.peg.635, 306263.1.peg.636, 306263.1.peg.637, 306263.1.peg.638, g.726.peg.929, g.726.peg.174, g.726.peg.322, g.726.peg.515, g.726.peg.168, g.726.peg.1439